# Riboflavin metabolism - Saccharolobus islandicus LAL14/1
KEGG pathway sic00740
Organism: Saccharolobus islandicus LAL14/1 (Prokaryotes > Archaea > Thermoproteota > Saccharolobus)
Derived from the reference map by orthology, which does not show that the pathway is active here.
Class: Metabolism > Metabolism of cofactors and vitamins

Riboflavin biosynthesis, fungi, GTP => riboflavin/FMN/FAD (module M00911, partly present)
1. GTP => 2,5-Diamino-6-(5-phospho-D-ribosylamino)pyrimidin-4(3H)-one. Reaction R00425. No gene is listed for this step.
2. 2,5-Diamino-6-(5-phospho-D-ribosylamino)pyrimidin-4(3H)-one => 2,5-Diamino-6-(5-phospho-D-ribitylamino)pyrimidin-4(3H)-one. 2,5-Diamino-6-(5-phospho-D-ribosylamino)pyrimidin-4(3H)-one + NADH + H+ <=> 2,5-Diamino-6-(5-phospho-D-ribitylamino)pyrimidin-4(3H)-one + NAD+ (R09375, EC 1.1.1.302). Catalysed by 2,5-diamino-6-(ribosylamino)-4(3H)-pyrimidinone 5'-phosphate reductase: SiL_0521. Alternatively: 2,5-Diamino-6-(5-phospho-D-ribosylamino)pyrimidin-4(3H)-one + NADPH + H+ <=> 2,5-Diamino-6-(5-phospho-D-ribitylamino)pyrimidin-4(3H)-one + NADP+ (R09376, EC 1.1.1.302). Catalysed by 2,5-diamino-6-(ribosylamino)-4(3H)-pyrimidinone 5'-phosphate reductase: SiL_0521.
3. 2,5-Diamino-6-(5-phospho-D-ribitylamino)pyrimidin-4(3H)-one => 5-Amino-6-(5'-phospho-D-ribitylamino)uracil. Reaction R09377. No gene is listed for this step.
4. 5-Amino-6-(5'-phospho-D-ribitylamino)uracil => 5-Amino-6-(1-D-ribitylamino)uracil. Reaction R07280. No gene is listed for this step.
5. New starting compound: D-Ribulose 5-phosphate => L-3,4-Dihydroxybutan-2-one 4-phosphate. D-Ribulose 5-phosphate <=> L-3,4-Dihydroxybutan-2-one 4-phosphate + Formate (R07281, EC 4.1.99.12). Catalysed by 3,4-dihydroxy 2-butanone 4-phosphate synthase: SiL_1589.
6. 5-Amino-6-(1-D-ribitylamino)uracil + L-3,4-Dihydroxybutan-2-one 4-phosphate => 6,7-Dimethyl-8-(D-ribityl)lumazine. 5-Amino-6-(1-D-ribitylamino)uracil + L-3,4-Dihydroxybutan-2-one 4-phosphate <=> 6,7-Dimethyl-8-(D-ribityl)lumazine + 2 H2O + Orthophosphate (R04457, EC 2.5.1.78). Catalysed by 6,7-dimethyl-8-ribityllumazine synthase: SiL_1591.
7. 6,7-Dimethyl-8-(D-ribityl)lumazine => Riboflavin. 2 6,7-Dimethyl-8-(D-ribityl)lumazine <=> Riboflavin + 5-Amino-6-(1-D-ribitylamino)uracil (R00066, EC 2.5.1.9). Catalysed by riboflavin synthase: SiL_1590.
8. Riboflavin => FMN. Reaction R00549. No gene is listed for this step.
9. FMN => FAD. ATP + FMN <=> Diphosphate + FAD (R00161, EC 2.7.7.2). Catalysed by FAD synthetase: SiL_1132.

Further reactions
GTP => 2-Amino-5-formylamino-6-(5-phospho-D-ribosylamino)pyrimidin-4(3H)-one. GTP + 3 H2O <=> 2-Amino-5-formylamino-6-(5-phospho-D-ribosylamino)pyrimidin-4(3H)-one + 2 Orthophosphate (R07306, EC 3.5.4.29). Catalysed by GTP cyclohydrolase IIa: SiL_1592.
Riboflavin => FMN. CTP + Riboflavin <=> CDP + FMN (R08574, EC 2.7.1.161). Catalysed by riboflavin kinase, archaea type: SiL_1131.
Reduced FMN => Dimethylbenzimidazole. Reduced FMN + Oxygen <=> Dimethylbenzimidazole + D-Erythrose 4-phosphate + H2O (R09083, EC 1.13.11.79). Catalysed by 5,6-dimethylbenzimidazole synthase: SiL_2588.
Dimethylallyl phosphate + Reduced FMN => Prenylated FMNH2. Dimethylallyl phosphate + Reduced FMN <=> Prenylated FMNH2 + Orthophosphate (R11225, EC 2.5.1.129). Catalysed by flavin prenyltransferase: SiL_1556.
Dimethylallyl diphosphate => Dimethylallyl phosphate. Dimethylallyl diphosphate + H2O <=> Dimethylallyl phosphate + Orthophosphate (R12896, EC 3.6.1.-). Catalysed by ADP-ribose diphosphatase: SiL_2625.
